One subsystem of Genome-scale model of Yarrowia lipolytica W29 (Wheeldon-Lab/iyali26_gem), a genome-scale metabolic model of Yarrowia lipolytica: 32 reactions and 32 genes.

reaction | equation | compartment | EC | gene rule | PMID
Aminoacetone:oxygen oxidoreductase(deaminating)(flavin-containing) | H2O + oxygen + aminoacetone → ammonium + hydrogen peroxide + methylglyoxal + H+_p+1 | cytoplasm | 1.4.3.4 | - | -
aspartate-semialdehyde dehydrogenase | H+_p+1 + NADPH + 4-phospho-L-aspartate → phosphate + NADP(+) + L-aspartate 4-semialdehyde | cytoplasm | 1.2.1.11 | YALI1_D16809g | -
homoserine dehydrogenase (NADP) | H+_p+1 + NADPH + L-aspartate 4-semialdehyde → NADP(+) + L-homoserine | cytoplasm | 1.1.1.3 | YALI1_D01188g | -
L-allo-threonine dehydrogenase | NADP(+) + L-allothreonine ⇌ H+_p+1 + NADPH + L-2-amino-3-oxobutanoate | cytoplasm | - | YALI1_C09773g | -
phosphoserine phosphatase (L-serine) | H2O + 3-phospho-serine + 2 H+_p+1 → phosphate + L-serine | cytoplasm | 3.1.3.3 | YALI1_B26749g | -
cystathionine beta-synthase | L-homocysteine + L-serine → H2O + L-cystathionine | cytoplasm | 4.2.1.22 | YALI1_E11255g | -
cystathionine g-lyase | H2O + L-cystathionine → ammonium + 2-oxobutanoate + L-cysteine | cytoplasm | 4.4.1.1 | YALI1_D00614g or YALI1_F08705g | -
glycine hydroxymethyltransferase | L-serine + THF ⇌ H2O + 5,10-methylenetetrahydrofolate + L-glycine | cytoplasm | 2.1.2.1 | YALI1_D28569g or YALI1_E19557g | -
L-Serine:glyoxylate aminotransferase | glyoxylate + L-serine ⇌ L-glycine + hydroxypyruvate | cytoplasm | 2.6.1.45 | YALI1_E19852g | -
L-Serine:pyruvate aminotransferase | pyruvate + L-serine ⇌ L-alanine + hydroxypyruvate | cytoplasm | 2.6.1.51 | YALI1_E19852g | -
glyoxylate/hydroxypyruvate reductase | hydroxypyruvate ⇌ Glycerate | cytoplasm | - | YALI1_C15526g | -
glycine:oxygen oxidoreductase;Aminoacetic acid:oxygen oxidoreductase | H2O + oxygen + L-glycine → ammonium + glyoxylate + hydrogen peroxide | cytoplasm | - | YALI1_F39058g | -
L-serine deaminase | L-serine → pyruvate + ammonium | cytoplasm | 4.3.1.19 | YALI1_E12987g | -
L-serine dehydrogenase | NADP(+) + L-serine → H+_p+1 + NADPH + L-alpha-formylglycine | cytoplasm | 1.1.1.276 | YALI1_C09773g | -
phosphoserine transaminase | L-glutamate + 3-phospho-hydroxypyruvate + H+_p+1 → 2-oxoglutarate + 3-phospho-serine | cytoplasm | 2.6.1.52 | YALI1_F09598g | -
serine racemase | L-serine ⇌ D-serine | cytoplasm | 5.1.1.18 | YALI1_B25395g | -
glycine C-acetyltransferase | coenzyme A + L-2-amino-3-oxobutanoate → acetyl-CoA + L-glycine | cytoplasm | 2.3.1.29 | - | -
homoserine kinase | ATP + L-homoserine → H+_p+1 + ADP + O-phospho-L-homoserine | cytoplasm | 2.7.1.39 | YALI1_F17962g | -
threonine synthase | H2O + O-phospho-L-homoserine → phosphate + L-threonine | cytoplasm | 4.2.3.1 | YALI1_F30459g | -
L-threonine deaminase | L-threonine → ammonium + 2-oxobutanoate | cytoplasm | 4.3.1.19 | YALI1_E12987g | -
threonine aldolase | L-threonine → acetaldehyde + L-glycine | cytoplasm | 4.1.2.5 | YALI1_A22440g | -
aspartate kinase | ATP + L-aspartate → ADP + 4-phospho-L-aspartate | cytoplasm | 2.7.2.4 | YALI1_D14532g | -
glycine hydroxymethyltransferase | THF + L-serine → H2O + 5,10-methylenetetrahydrofolate + L-glycine | mitochondria | 2.1.2.1 | YALI1_D28569g or YALI1_E19557g | -
glycine-cleavage complex (lipoamide) | H+_p+1 + L-glycine + lipoamide → carbon dioxide + S(8)-aminomethyldihydrolipoamide | mitochondria | - | (YALI1_E00574g and YALI1_F04082g and YALI1_D26360g and YALI1_A09694g) or YALI1_B05520g or YALI1_B09333g or YALI1_D14125g or YALI1_D17108g or YALI1_D35126g or YALI1_E33858g or YALI1_E38020g | -
glycine-cleavage system (lipoamide) | THF + S(8)-aminomethyldihydrolipoamide → 5,10-methylenetetrahydrofolate + ammonium + dihydrolipoamide | mitochondria | - | (YALI1_E00574g and YALI1_F04082g and YALI1_D26360g and YALI1_A09694g) or YALI1_B05520g or YALI1_B09333g or YALI1_D14125g or YALI1_D17108g or YALI1_D35126g or YALI1_E33858g or YALI1_E38020g | -
glycine-cleavage complex (lipoamide) | NAD + dihydrolipoamide → H+_p+1 + NADH + lipoamide | mitochondria | - | (YALI1_E00574g and YALI1_F04082g and YALI1_D26360g and YALI1_A09694g) or YALI1_B05520g or YALI1_B09333g or YALI1_D14125g or YALI1_D17108g or YALI1_D35126g or YALI1_E33858g or YALI1_E38020g | -
glycine-cleavage complex (lipoylprotein) | H+_p+1 + L-glycine + lipoylprotein → carbon dioxide + S(8)-aminomethyldihydrolipoylprotein | mitochondria | 1.4.4.2 | YALI1_A09694g or YALI1_B05520g or YALI1_B09333g or YALI1_D14125g or YALI1_D17108g or YALI1_D35126g or YALI1_E33858g or YALI1_E38020g | -
glycine-cleavage complex (lipoylprotein) | H+_p+1 + THF + S(8)-aminomethyldihydrolipoylprotein → 5,10-methylenetetrahydrofolate + ammonium + dihydrolipoylprotein | mitochondria | 2.1.2.10 | YALI1_F04082g | -
glycine-cleavage complex (lipoylprotein) | NAD + dihydrolipoylprotein → H+_p+1 + NADH + lipoylprotein | mitochondria | 1.8.1.4 | YALI1_D26360g | -
L-allo-threonine aldolase | L-allothreonine → acetaldehyde + L-glycine | cytoplasm | 4.1.2.5 | YALI1_A22440g | -
L-threonine deaminase | L-threonine → 2-oxobutanoate + ammonium | mitochondria | 4.3.1.19 | YALI1_D03047g | -
phosphoglycerate dehydrogenase | NAD + 3-phosphoglycerate → H+_p+1 + NADH + 3-phospho-hydroxypyruvate | cytoplasm | 1.1.1.95 | YALI1_F13505g | -

Genes: YALI1_D14532g, YALI1_D16809g, YALI1_E11255g, YALI1_D00614g, YALI1_F08705g, YALI1_D28569g, YALI1_E19557g, YALI1_E00574g, YALI1_F04082g, YALI1_D26360g, YALI1_A09694g, YALI1_B05520g, YALI1_B09333g, YALI1_D14125g, YALI1_D17108g, YALI1_D35126g, YALI1_E33858g, YALI1_E38020g, YALI1_D01188g, YALI1_F17962g, YALI1_A22440g, YALI1_C09773g, YALI1_E12987g, YALI1_D03047g, YALI1_F13505g, YALI1_B26749g, YALI1_F09598g, YALI1_F30459g, YALI1_E19852g, YALI1_B25395g, YALI1_C15526g, YALI1_F39058g

Subsystem: Glycine, serine and threonine metabolism